Reduced_model_CF_ZeLa_P8_Bio148 (LewisLabUCSD/iCHO3K): TRANSPORT, NUCLEAR
Organism: an organism or community that the file does not name
27 reactions and 2 genes.

- atp c10h12n5o13p3 [cytosol] ⇌ atp c10h12n5o13p3 [nucleus]. ATP diffusion in nucleus, no gene assigned.
- cmp-n-acetylneuraminate [nucleus] → cmp-n-acetylneuraminate [cytosol]. CMP-Sia nuclear export, no gene assigned.
- ctp c9h12n3o14p3 [cytosol] ⇌ ctp c9h12n3o14p3 [nucleus]. CTP diffusion in nucleus, no gene assigned.
- datp c10h12n5o12p3 [cytosol] ⇌ datp c10h12n5o12p3 [nucleus]. dATP diffusion in nucleus, no gene assigned.
- dctp c9h12n3o13p3 [cytosol] ⇌ dctp c9h12n3o13p3 [nucleus]. dCTP diffusion in nucleus, no gene assigned.
- dgtp c10h12n5o13p3 [cytosol] ⇌ dgtp c10h12n5o13p3 [nucleus]. dGTP diffusion in nucleus, no gene assigned.
- dtdp c10h13n2o11p2 [cytosol] ⇌ dtdp c10h13n2o11p2 [nucleus]. dTDP nuclear transport, no gene assigned.
- formate [cytosol] ⇌ formate [nucleus]. Formate transport, nuclear, no gene assigned.
- gtp c10h12n5o14p3 [cytosol] ⇌ gtp c10h12n5o14p3 [nucleus]. GTP diffusion in nucleus, no gene assigned.
- h2o [nucleus] ⇌ h2o [cytosol]. H2O transport, nuclear, no gene assigned.
- proton + o2 + nicotinamide adenine dinucleotide phosphate - reduced + 5,8,11,14,17-eicosapentenoic acid → h2o + nicotinamide adenine dinucleotide phosphate + 18r-hepe in the cytosol. Prostaglandin-Endoperoxide Synthase, encoded by Ptgs2 or Ptgs1.
- myo-inositol 1,3,4,5,6-pentakisphosphate(10-) [cytosol] ⇌ myo-inositol 1,3,4,5,6-pentakisphosphate(10-) [nucleus]. inositol 1,3,4,5,6-pentakisphosphate nuclear transport (diffusion), no gene assigned.
- Phytic acid [cytosol] ⇌ Phytic acid [nucleus]. inositol hexakisphosphate nuclear transport (diffusion), no gene assigned.
- nicotinamide adenine dinucleotide [nucleus] ⇌ nicotinamide adenine dinucleotide [cytosol]. NAD transport, nuclear through pores, no gene assigned.
- nmn c11h14n2o8p [cytosol] ⇌ nmn c11h14n2o8p [nucleus]. NMN transport, nuclear through pore, no gene assigned.
- phosphate [nucleus] ⇌ phosphate [cytosol]. phosphate transport, nuclear, no gene assigned.
- inorganic triphosphate [cytosol] ⇌ triphosphate(4-) [nucleus]. Inorganic triphosphate transport through nuclear pore, no gene assigned.
- sulfate [nucleus] ⇌ sulfate [cytosol]. SameRxns099, no gene assigned.
- h2o + amp c10h12n5o7p → phosphate + adenosine in the nucleus. SameRxns107, no gene assigned.
- nicotinamide adenine dinucleotide phosphate - reduced [cytosol] → nadph(-4) [nucleus]. SameRxns163, no gene assigned.
- nadp(-3) [nucleus] → nicotinamide adenine dinucleotide phosphate [cytosol]. SameRxns164, no gene assigned.
- ump c9h11n2o9p [cytosol] ⇌ ump c9h11n2o9p [nucleus]. UMP nuclear transport, no gene assigned.
- Uridine 5'-triphosphate [cytosol] ⇌ Uridine 5'-triphosphate [nucleus]. UTP diffusion in nucleus, no gene assigned.
- 3'-phosphoadenosine 5'-phosphosulfate; (2r,3s,4r,5r)-5-(6-amino-9h-purin-9-yl)-4-hydroxy-2-({[(sulfonatooxy)phosphinato]oxy}methyl)oxolan-3-yl phosphate [lysosome] ⇌ 3'-phosphoadenosine 5'-phosphosulfate; (2r,3s,4r,5r)-5-(6-amino-9h-purin-9-yl)-4-hydroxy-2-({[(sulfonatooxy)phosphinato]oxy}methyl)oxolan-3-yl phosphate [nucleus]. Transport of PAPS, nuclear, no gene assigned.
- DNA [cytosol] ⇌ DNA [nucleus]. HMR_8639, no gene assigned.
- tetrahydrobiopterin [nucleus] ⇌ tetrahydrobiopterin [cytosol]. HMR_9673, no gene assigned.
- n-acetylneuraminosyl-d-galactosyl-n-acetyl-d-galactosaminyl-(n-acetylneuraminosyl)-d-galactosyl-d-glucosylceramide dianion [cytosol] → n-acetylneuraminosyl-d-galactosyl-n-acetyl-d-galactosaminyl-(n-acetylneuraminosyl)-d-galactosyl-d-glucosylceramide dianion [nucleus]. Transport of Gd1A, no gene assigned.

Genes: Ptgs2, Ptgs1